AGORA2 Enterococcus faecalis T9: Pyrimidine synthesis
Organism: Enterococcus faecalis T9
22 reactions and 16 genes.

- 2 ATP + L-glutamine + H2O + Bicarbonate -> 2 ADP + Carbamoyl phosphate + L-glutamate + 2 H+ + phosphate in the cytosol. Carbamoyl-Phosphate Synthase (Glutamine-Hydrolysing) (EC 6.3.5.5), encoded by 1169294.3.1558_1.peg or 1169294.3.1559_4.peg.
- L-aspartate + Carbamoyl phosphate -> N-Carbamoyl-L-aspartate + H+ + phosphate in the cytosol. aspartate carbamoyltransferase (EC 2.1.3.2), encoded by 1169294.3.1561_5.peg.
- (S)-dihydroorotate + H2O <-> N-Carbamoyl-L-aspartate + H+ in the cytosol. Dihydroorotase (EC 3.5.2.3), encoded by 1169294.3.1560_6.peg.
- ATP + L-glutamine + H2O + UTP -> ADP + CTP + L-glutamate + 2 H+ + phosphate in the cytosol. CTP Synthase (Glutamine) (EC 6.3.4.2), encoded by 1169294.3.1069_19.peg.
- (S)-dihydroorotate + Fumarate -> Orotate + Succinate in the cytosol. Fumarate dependent DHORD (EC 1.3.98.1), encoded by 1169294.3.2180_8.peg or 1169294.3.274_9.peg.
- Orotate + 5-Phospho-alpha-D-ribose 1-diphosphate -> Orotidine 5-phosphate + Diphosphate in the cytosol. Orotidine-5-phosphate pyrophosphate phosphoribosyltransferase (EC 2.4.2.10), encoded by 1169294.3.1554_13.peg.
- H+ + Orotidine 5-phosphate -> CO2 + UMP in the cytosol. Orotidine-5-Phosphate Decarboxylase (EC 4.1.1.23), encoded by 1169294.3.1555_14.peg.
- ATP + Uridine -> ADP + H+ + UMP in the cytosol. Uridine Kinase (ATP:Uridine) (EC 2.7.1.213, 2.7.1.48), encoded by WMU_RS06590.
- Cytidine + dCTP -> CMP + dCDP + H+ in the cytosol. cytidine kinase (dCTP:Cytidine) (EC 2.7.1.48), encoded by WMU_RS06590.
- Cytidine + dUTP -> CMP + dUDP + H+ in the cytosol. cytidine kinase (dUTP:Cytidine) (EC 2.7.1.48), encoded by WMU_RS06590.
- Cytidine + dATP -> CMP + dADP + H+ in the cytosol. cytidine kinase (dATP:Cytidine) (EC 2.7.1.48), encoded by WMU_RS06590.
- Cytidine + dGTP -> CMP + dGDP + H+ in the cytosol. cytidine kinase (dGTP:Cytidine) (EC 2.7.1.48), encoded by WMU_RS06590.
- Cytidine + dTTP -> CMP + dTDP + H+ in the cytosol. cytidine kinase (dTTP:Cytidine) (EC 2.7.1.48), encoded by WMU_RS06590.
- GTP + Uridine -> GDP + H+ + UMP in the cytosol. uridine kinase (GTP:Uridine) (EC 2.7.1.48), encoded by WMU_RS06590.
- ITP(3-) + Uridine -> H+ + IDP(3-) + UMP in the cytosol. uridine kinase (ITP:Uridine) (EC 2.7.1.48), encoded by WMU_RS06590.
- Uridine + UTP -> H+ + UDP + UMP in the cytosol. uridine kinase (UTP:Uridine) (EC 2.7.1.48), encoded by WMU_RS06590.
- dCTP + Uridine -> dCDP + H+ + UMP in the cytosol. uridine kinase (dCTP:Uridine) (EC 2.7.1.48), encoded by WMU_RS06590.
- dUTP + Uridine -> dUDP + H+ + UMP in the cytosol. uridine kinase (dUTP:Uridine) (EC 2.7.1.48), encoded by WMU_RS06590.
- dATP + Uridine -> dADP + H+ + UMP in the cytosol. uridine kinase (dATP:Uridine) (EC 2.7.1.48), encoded by WMU_RS06590.
- dGTP + Uridine -> dGDP + H+ + UMP in the cytosol. uridine kinase (dGTP:Uridine) (EC 2.7.1.48), encoded by WMU_RS06590.
- dTTP + Uridine -> dTDP + H+ + UMP in the cytosol. uridine kinase (dTTP:Uridine) (EC 2.7.1.48), encoded by WMU_RS06590.
- alpha-D-Ribose 5-phosphate + uracil <-> H2O + Pseudouridine 5-phosphate in the cytosol. yUMP synthetase (EC 4.2.1.70), encoded by ((WMU_RS04640 or WMU_RS16785) and WMU_RS09710) or unknown genes and WMU_RS05850 and WMU_RS11515 and WMU_RS10665).